Transport, Inner Membrane in an organism or community that the file does not name
Subsystem of HeriocheirGB1 (maureencarey/paradigm), a genome-scale metabolic model of an organism or community that the file does not name. It holds 46 reactions and 8 genes.
The model file names no subsystems; reactions are grouped by the subsystem or pathway that their identifiers have in BiGG, VMH, KEGG or MetaCyc, so a group may be only a fragment of its pathway.

- ATP [cytoplasm] + H2O [cytoplasm] + Phosphatidylglycerol (dihexadec-9-enoyl, n-C16:1) [cytoplasm] => ADP [cytoplasm] + H+ [cytoplasm] + Phosphatidylglycerol (dihexadec-9-enoyl, n-C16:1) [periplasm] + Phosphate [cytoplasm]. Phosphatidylglycerol transport via ABC system (n-C16:1, periplasm), encoded by HERIO_239-t39_1-p1 or HERIO_963-t39_1-p1.
- ATP [cytoplasm] + H2O [cytoplasm] + Phosphatidylglycerophosphate (dihexadecanoyl, n-C16:0) [cytoplasm] => ADP [cytoplasm] + H+ [cytoplasm] + Phosphatidylglycerophosphate (dihexadecanoyl, n-C16:0) [periplasm] + Phosphate [cytoplasm]. Phosphatidylglycerophosphate transport via ABC system (n-C16:0, periplasm), encoded by HERIO_239-t39_1-p1 or HERIO_963-t39_1-p1.
- ATP [cytoplasm] + H2O [cytoplasm] + Phosphatidylglycerophosphate (dioctadec-11-enoyl, n-C18:1) [cytoplasm] => ADP [cytoplasm] + H+ [cytoplasm] + Phosphatidylglycerophosphate (dioctadec-11-enoyl, n-C18:1) [periplasm] + Phosphate [cytoplasm]. Phosphatidylglycerophosphate transport via ABC system (n-C18:1, periplasm), encoded by HERIO_239-t39_1-p1 or HERIO_963-t39_1-p1.
- ATP [cytoplasm] + H2O [cytoplasm] + 1,2-ditetradec-7-enoyl-sn-glycerol 3-phosphate [cytoplasm] => ADP [cytoplasm] + H+ [cytoplasm] + 1,2-ditetradec-7-enoyl-sn-glycerol 3-phosphate [periplasm] + Phosphate [cytoplasm]. Phosphatidate transport via ABC system (n-C14:1, periplasm), encoded by HERIO_239-t39_1-p1 or HERIO_963-t39_1-p1.
- ATP [cytoplasm] + Sn-Glycero-3-phosphocholine [extracellular] + H2O [cytoplasm] => ADP [cytoplasm] + Sn-Glycero-3-phosphocholine [cytoplasm] + H+ [cytoplasm] + Phosphate [cytoplasm]. Sn-glycerol-3-phosphocholine transport via ABC system (periplasm), encoded by HERIO_2073-t39_1-p1.
- ATP [cytoplasm] + Glycerophosphoglycerol [extracellular] + H2O [cytoplasm] => ADP [cytoplasm] + Glycerophosphoglycerol [cytoplasm] + H+ [cytoplasm] + Phosphate [cytoplasm]. Sn-glycerol-3-phosphoglycerol transport via ABC system (periplasm), encoded by HERIO_2073-t39_1-p1.
- ATP [cytoplasm] + H2O [cytoplasm] + Phosphatidylethanolamine (dihexadecanoyl, n-C16:0) [cytoplasm] => ADP [cytoplasm] + H+ [cytoplasm] + Phosphatidylethanolamine (dihexadecanoyl, n-C16:0) [periplasm] + Phosphate [cytoplasm]. Phosphatidylethanolamine transport via ABC system (n-C16:0, periplasm), encoded by HERIO_239-t39_1-p1 or HERIO_963-t39_1-p1.
- ATP [cytoplasm] + H2O [cytoplasm] + Phosphatidylethanolamine (dihexadec-9enoyl, n-C16:1) [cytoplasm] => ADP [cytoplasm] + H+ [cytoplasm] + Phosphatidylethanolamine (dihexadec-9enoyl, n-C16:1) [periplasm] + Phosphate [cytoplasm]. Phosphatidylethanolamine transport via ABC system (n-C16:1, periplasm), encoded by HERIO_239-t39_1-p1 or HERIO_963-t39_1-p1.
- ATP [cytoplasm] + H2O [cytoplasm] + Phosphatidylglycerol (didodecanoyl, n-C12:0) [cytoplasm] => ADP [cytoplasm] + H+ [cytoplasm] + Phosphatidylglycerol (didodecanoyl, n-C12:0) [periplasm] + Phosphate [cytoplasm]. Phosphatidylglycerol transport via ABC system (n-C12:0, periplasm), encoded by HERIO_239-t39_1-p1 or HERIO_963-t39_1-p1.
- ATP [cytoplasm] + H2O [cytoplasm] + Phosphatidylglycerol (ditetradecanoyl, n-C14:0) [cytoplasm] => ADP [cytoplasm] + H+ [cytoplasm] + Phosphatidylglycerol (ditetradecanoyl, n-C14:0) [periplasm] + Phosphate [cytoplasm]. Phosphatidylglycerol transport via ABC system (n-C14:0, periplasm), encoded by HERIO_239-t39_1-p1 or HERIO_963-t39_1-p1.
- ATP [cytoplasm] + H2O [cytoplasm] + Phosphatidylglycerol (dioctadec-11-enoyl, n-C18:1) [cytoplasm] => ADP [cytoplasm] + H+ [cytoplasm] + Phosphatidylglycerol (dioctadec-11-enoyl, n-C18:1) [periplasm] + Phosphate [cytoplasm]. Phosphatidylglycerol transport via ABC system (n-C18:1, periplasm), encoded by HERIO_239-t39_1-p1 or HERIO_963-t39_1-p1.
- Iron (Fe3+) [extracellular] + GTP [cytoplasm] + H2O [cytoplasm] => Iron (Fe3+) [cytoplasm] + GDP [cytoplasm] + H+ [cytoplasm] + Phosphate [cytoplasm]. Iron (III) transport via ABC system (GTP) (periplasm), encoded by HERIO_1293-t39_1-p1.
- ATP [cytoplasm] + H2O [cytoplasm] + Phosphatidylglycerophosphate (dihexadec-9-enoyl, n-C16:1) [cytoplasm] => ADP [cytoplasm] + H+ [cytoplasm] + Phosphatidylglycerophosphate (dihexadec-9-enoyl, n-C16:1) [periplasm] + Phosphate [cytoplasm]. Phosphatidylglycerophosphate transport via ABC system (n-C16:1, periplasm), encoded by HERIO_239-t39_1-p1 or HERIO_963-t39_1-p1.
- ATP [cytoplasm] + H2O [cytoplasm] + Phosphatidylglycerophosphate (dioctadecanoyl, n-C18:0) [cytoplasm] => ADP [cytoplasm] + H+ [cytoplasm] + Phosphatidylglycerophosphate (dioctadecanoyl, n-C18:0) [periplasm] + Phosphate [cytoplasm]. Phosphatidylglycerophosphate transport via ABC system (n-C18:0, periplasm), encoded by HERIO_239-t39_1-p1 or HERIO_963-t39_1-p1.
- ATP [cytoplasm] + H2O [cytoplasm] + 1,2-didodecanoyl-sn-glycerol 3-phosphate [cytoplasm] => ADP [cytoplasm] + H+ [cytoplasm] + 1,2-didodecanoyl-sn-glycerol 3-phosphate [periplasm] + Phosphate [cytoplasm]. Phosphatidate transport via ABC system (n-C12:0, periplasm), encoded by HERIO_239-t39_1-p1 or HERIO_963-t39_1-p1.
- ATP [cytoplasm] + Butanesulfonate [extracellular] + H2O [cytoplasm] => ADP [cytoplasm] + Butanesulfonate [cytoplasm] + H+ [cytoplasm] + Phosphate [cytoplasm]. Butanesulfonate transport via ABC system (periplasm), encoded by HERIO_263-t39_1-p1.
- ATP [cytoplasm] + H2O [cytoplasm] + 1,2-dioctadecanoyl-sn-glycerol 3-phosphate [cytoplasm] => ADP [cytoplasm] + H+ [cytoplasm] + 1,2-dioctadecanoyl-sn-glycerol 3-phosphate [periplasm] + Phosphate [cytoplasm]. Phosphatidate transport via ABC system (n-C18:0, periplasm), encoded by HERIO_239-t39_1-p1 or HERIO_963-t39_1-p1.
- ATP [cytoplasm] + H2O [cytoplasm] + 1,2-dioctadec-11-enoyl-sn-glycerol 3-phosphate [cytoplasm] => ADP [cytoplasm] + H+ [cytoplasm] + 1,2-dioctadec-11-enoyl-sn-glycerol 3-phosphate [periplasm] + Phosphate [cytoplasm]. Phosphatidate transport via ABC system (n-C18:1, periplasm), encoded by HERIO_239-t39_1-p1 or HERIO_963-t39_1-p1.
- ATP [cytoplasm] + H2O [cytoplasm] + Phosphatidylserine (dioctadec-11-enoyl, n-C18:1) [cytoplasm] => ADP [cytoplasm] + H+ [cytoplasm] + Phosphate [cytoplasm] + Phosphatidylserine (dioctadec-11-enoyl, n-C18:1) [periplasm]. Phosphatidylserine transport via ABC system (n-C18:1, periplasm), encoded by HERIO_963-t39_1-p1.
- ATP [cytoplasm] + H2O [cytoplasm] + Phosphatidylethanolamine (didodecanoyl, n-C12:0) [cytoplasm] => ADP [cytoplasm] + H+ [cytoplasm] + Phosphatidylethanolamine (didodecanoyl, n-C12:0) [periplasm] + Phosphate [cytoplasm]. Phosphatidylethanolamine transport via ABC system (n-C12:0, periplasm), encoded by HERIO_239-t39_1-p1 or HERIO_963-t39_1-p1.
- ATP [cytoplasm] + H2O [cytoplasm] + Phosphatidylethanolamine (dioctadecanoyl, n-C18:0) [cytoplasm] => ADP [cytoplasm] + H+ [cytoplasm] + Phosphatidylethanolamine (dioctadecanoyl, n-C18:0) [periplasm] + Phosphate [cytoplasm]. Phosphatidylethanolamine transport via ABC system (n-C18:0, periplasm), encoded by HERIO_239-t39_1-p1 or HERIO_963-t39_1-p1.
- ATP [cytoplasm] + H2O [cytoplasm] + Phosphatidylethanolamine (dioctadec-11-enoyl, n-C18:1) [cytoplasm] => ADP [cytoplasm] + H+ [cytoplasm] + Phosphatidylethanolamine (dioctadec-11-enoyl, n-C18:1) [periplasm] + Phosphate [cytoplasm]. Phosphatidylethanolamine transport via ABC system (n-C18:1, periplasm), encoded by HERIO_239-t39_1-p1 or HERIO_963-t39_1-p1.
- ATP [cytoplasm] + H2O [cytoplasm] + Phosphatidylglycerol (ditetradec-7-enoyl, n-C14:1) [cytoplasm] => ADP [cytoplasm] + H+ [cytoplasm] + Phosphatidylglycerol (ditetradec-7-enoyl, n-C14:1) [periplasm] + Phosphate [cytoplasm]. Phosphatidylglycerol transport via ABC system (n-C14:1, periplasm), encoded by HERIO_239-t39_1-p1 or HERIO_963-t39_1-p1.
- ATP [cytoplasm] + H2O [cytoplasm] + Phosphatidylglycerol (dioctadecanoyl, n-C18:0) [cytoplasm] => ADP [cytoplasm] + H+ [cytoplasm] + Phosphatidylglycerol (dioctadecanoyl, n-C18:0) [periplasm] + Phosphate [cytoplasm]. Phosphatidylglycerol transport via ABC system (n-C18:0, periplasm), encoded by HERIO_239-t39_1-p1 or HERIO_963-t39_1-p1.
- ATP [cytoplasm] + H2O [cytoplasm] + Phosphatidylglycerophosphate (ditetradecanoyl, n-C14:0) [cytoplasm] => ADP [cytoplasm] + H+ [cytoplasm] + Phosphatidylglycerophosphate (ditetradecanoyl, n-C14:0) [periplasm] + Phosphate [cytoplasm]. Phosphatidylglycerophosphate transport via ABC system (n-C14:0, periplasm), encoded by HERIO_239-t39_1-p1 or HERIO_963-t39_1-p1.
- ATP [cytoplasm] + H2O [cytoplasm] + Phosphatidylserine (ditetradecanoyl, n-C14:0) [cytoplasm] => ADP [cytoplasm] + H+ [cytoplasm] + Phosphate [cytoplasm] + Phosphatidylserine (ditetradecanoyl, n-C14:0) [periplasm]. Phosphatidylserine transport via ABC system (n-C14:0, periplasm), encoded by HERIO_963-t39_1-p1.
- ATP [cytoplasm] + H2O [cytoplasm] + Phosphatidylserine (dioctadecanoyl, n-C18:0) [cytoplasm] => ADP [cytoplasm] + H+ [cytoplasm] + Phosphate [cytoplasm] + Phosphatidylserine (dioctadecanoyl, n-C18:0) [periplasm]. Phosphatidylserine transport via ABC system (n-C18:0, periplasm), encoded by HERIO_963-t39_1-p1.
- ATP [cytoplasm] + H2O [cytoplasm] + Isethionic acid [extracellular] => ADP [cytoplasm] + H+ [cytoplasm] + Isethionic acid [cytoplasm] + Phosphate [cytoplasm]. Isethionate transport via ABC system (periplasm), encoded by HERIO_263-t39_1-p1.
- ATP [cytoplasm] + H2O [cytoplasm] + Phosphatidylserine (didodecanoyl, n-C12:0) [cytoplasm] => ADP [cytoplasm] + H+ [cytoplasm] + Phosphate [cytoplasm] + Phosphatidylserine (didodecanoyl, n-C12:0) [periplasm]. Phosphatidylserine transport via ABC system (n-C12:0, periplasm), encoded by HERIO_963-t39_1-p1.
- ATP [cytoplasm] + H2O [cytoplasm] + Phosphatidylserine (dihexadecanoyl, n-C16:0) [cytoplasm] => ADP [cytoplasm] + H+ [cytoplasm] + Phosphate [cytoplasm] + Phosphatidylserine (dihexadecanoyl, n-C16:0) [periplasm]. Phosphatidylserine transport via ABC system (n-C16:0, periplasm), encoded by HERIO_963-t39_1-p1.
- ATP [cytoplasm] + H2O [cytoplasm] + 1,2-ditetradecanoyl-sn-glycerol 3-phosphate [cytoplasm] => ADP [cytoplasm] + H+ [cytoplasm] + 1,2-ditetradecanoyl-sn-glycerol 3-phosphate [periplasm] + Phosphate [cytoplasm]. Phosphatidate transport via ABC system (n-C14:0, periplasm), encoded by HERIO_239-t39_1-p1 or HERIO_963-t39_1-p1.
- ATP [cytoplasm] + H2O [cytoplasm] + 1,2-dihexadecanoyl-sn-glycerol 3-phosphate [cytoplasm] => ADP [cytoplasm] + H+ [cytoplasm] + 1,2-dihexadecanoyl-sn-glycerol 3-phosphate [periplasm] + Phosphate [cytoplasm]. Phosphatidate transport via ABC system (n-C16:0, periplasm), encoded by HERIO_239-t39_1-p1 or HERIO_963-t39_1-p1.
- ATP [cytoplasm] + H2O [cytoplasm] + Phosphatidylserine (ditetradec-7-enoyl, n-C14:1) [cytoplasm] => ADP [cytoplasm] + H+ [cytoplasm] + Phosphate [cytoplasm] + Phosphatidylserine (ditetradec-7-enoyl, n-C14:1) [periplasm]. Phosphatidylserine transport via ABC system (n-C14:1, periplasm), encoded by HERIO_963-t39_1-p1.
- ATP [cytoplasm] + H2O [cytoplasm] + Phosphatidylserine (dihexadec-9-enoyl, n-C16:1) [cytoplasm] => ADP [cytoplasm] + H+ [cytoplasm] + Phosphate [cytoplasm] + Phosphatidylserine (dihexadec-9-enoyl, n-C16:1) [periplasm]. Phosphatidylserine transport via ABC system (n-C16:1, periplasm), encoded by HERIO_963-t39_1-p1.
- ATP [cytoplasm] + H2O [cytoplasm] + Phosphatidylethanolamine (ditetradecanoyl, n-C14:0) [cytoplasm] => ADP [cytoplasm] + H+ [cytoplasm] + Phosphatidylethanolamine (ditetradecanoyl, n-C14:0) [periplasm] + Phosphate [cytoplasm]. Phosphatidylethanolamine transport via ABC system (n-C14:0, periplasm), encoded by HERIO_239-t39_1-p1 or HERIO_963-t39_1-p1.
- ATP [cytoplasm] + Sn-Glycero-3-phospho-1-inositol [extracellular] + H2O [cytoplasm] => ADP [cytoplasm] + Sn-Glycero-3-phospho-1-inositol [cytoplasm] + H+ [cytoplasm] + Phosphate [cytoplasm]. Sn-glycerol-3-phosphoethanolamine transport via ABC system (periplasm), encoded by HERIO_2073-t39_1-p1.
- 1,4-alpha-D-glucan [extracellular] + ATP [cytoplasm] + H2O [cytoplasm] => 1,4-alpha-D-glucan [cytoplasm] + ADP [cytoplasm] + H+ [cytoplasm] + Phosphate [cytoplasm]. 1,4-alpha-D-glucan transport via ABC system (periplasm), encoded by HERIO_1110-t39_1-p1 or HERIO_2251-t39_1-p1 or HERIO_617-t39_1-p1.
- ATP [cytoplasm] + Glycerophosphoserine [extracellular] + H2O [cytoplasm] => ADP [cytoplasm] + Glycerophosphoserine [cytoplasm] + H+ [cytoplasm] + Phosphate [cytoplasm]. Sn-glycerol-3-phosphoserine transport via ABC system (periplasm), encoded by HERIO_2073-t39_1-p1.
- ATP [cytoplasm] + H2O [cytoplasm] + Phosphatidylglycerol (dihexadecanoyl, n-C16:0) [cytoplasm] => ADP [cytoplasm] + H+ [cytoplasm] + Phosphatidylglycerol (dihexadecanoyl, n-C16:0) [periplasm] + Phosphate [cytoplasm]. Phosphatidylglycerol transport via ABC system (n-C16:0, periplasm), encoded by HERIO_239-t39_1-p1 or HERIO_963-t39_1-p1.
- ATP [cytoplasm] + H2O [cytoplasm] + Phosphatidylglycerophosphate (didodecanoyl, n-C12:0) [cytoplasm] => ADP [cytoplasm] + H+ [cytoplasm] + Phosphatidylglycerophosphate (didodecanoyl, n-C12:0) [periplasm] + Phosphate [cytoplasm]. Phosphatidylglycerophosphate transport via ABC system (n-C12:0, periplasm), encoded by HERIO_239-t39_1-p1 or HERIO_963-t39_1-p1.
- ATP [cytoplasm] + H2O [cytoplasm] + Phosphatidylglycerophosphate (ditetradec-7-enoyl, n-C14:1) [cytoplasm] => ADP [cytoplasm] + H+ [cytoplasm] + Phosphatidylglycerophosphate (ditetradec-7-enoyl, n-C14:1) [periplasm] + Phosphate [cytoplasm]. Phosphatidylglycerophosphate transport via ABC system (n-C14:1, periplasm), encoded by HERIO_239-t39_1-p1 or HERIO_963-t39_1-p1.
- ATP [cytoplasm] + Sn-Glycero-3-phosphoethanolamine [extracellular] + H2O [cytoplasm] => ADP [cytoplasm] + Sn-Glycero-3-phosphoethanolamine [cytoplasm] + H+ [cytoplasm] + Phosphate [cytoplasm]. Sn-glycerol-3-phosphoethanolamine transport via ABC system (periplasm), encoded by HERIO_2073-t39_1-p1.
- ATP [cytoplasm] + H2O [cytoplasm] + KDO(2)-lipid IV(A) [cytoplasm] => ADP [cytoplasm] + H+ [cytoplasm] + KDO(2)-lipid IV(A) [extracellular] + Phosphate [cytoplasm]. KDO(2)-lipid IV A transport via ABC system (periplasm), encoded by HERIO_239-t39_1-p1 or HERIO_963-t39_1-p1.
- ATP [cytoplasm] + H2O [cytoplasm] + 1,2-dihexadec-9-enoyl-sn-glycerol 3-phosphate [cytoplasm] => ADP [cytoplasm] + H+ [cytoplasm] + 1,2-dihexadec-9-enoyl-sn-glycerol 3-phosphate [periplasm] + Phosphate [cytoplasm]. Phosphatidate transport via ABC system (n-C16:1, periplasm), encoded by HERIO_239-t39_1-p1 or HERIO_963-t39_1-p1.
- ATP [cytoplasm] + Glycerol 2-phosphate [extracellular] + H2O [cytoplasm] => ADP [cytoplasm] + Glycerol 2-phosphate [cytoplasm] + H+ [cytoplasm] + Phosphate [cytoplasm]. Sn-Glycerol 2-phosphate transport via ABC system (periplasm), encoded by HERIO_2073-t39_1-p1.
- ATP [cytoplasm] + H2O [cytoplasm] + Phosphatidylethanolamine (ditetradec-7-enoyl, n-C14:1) [cytoplasm] => ADP [cytoplasm] + H+ [cytoplasm] + Phosphatidylethanolamine (ditetradec-7-enoyl, n-C14:1) [periplasm] + Phosphate [cytoplasm]. Phosphatidylethanolamine transport via ABC system (n-C14:1, periplasm), encoded by HERIO_239-t39_1-p1 or HERIO_963-t39_1-p1.

Genes: HERIO_239-t39_1-p1, HERIO_963-t39_1-p1, HERIO_2073-t39_1-p1, HERIO_1293-t39_1-p1, HERIO_263-t39_1-p1, HERIO_1110-t39_1-p1, HERIO_2251-t39_1-p1, HERIO_617-t39_1-p1